Folate transport and metabolism - Brevundimonas sp. NIBR11
KEGG pathway bren04981
Organism: Brevundimonas sp. NIBR11 (Prokaryotes > Bacteria > Alphaproteobacteria > Brevundimonas)
The steps and any description are KEGG's general ones. This genome's genes are matched to them by orthology.
Only part of this genome's gene assignments is listed here.
Class: Organismal Systems > Digestive system

Genes
folA (KKHFBJBL_01232): dihydrofolate reductase [K00287; EC 1.5.1.3]
metH_1 (KKHFBJBL_01898): 5-methyltetrahydrofolate--homocysteine methyltransferase [K00548; EC 2.1.1.13]
metH_2 (KKHFBJBL_01900): 5-methyltetrahydrofolate--homocysteine methyltransferase [K00548; EC 2.1.1.13]
thyA (KKHFBJBL_01235): thymidylate synthase [K00560; EC 2.1.1.45]
glyA2 (KKHFBJBL_01287): glycine hydroxymethyltransferase [K00600; EC 2.1.2.1]
ygfA (KKHFBJBL_00507): 5-formyltetrahydrofolate cyclo-ligase [K01934; EC 6.3.3.2]
